One subsystem of AGORA2 Bacillus amyloliquefaciens LL3, a genome-scale metabolic model of Bacillus amyloliquefaciens LL3, version 2.01: 55 reactions and 38 genes.

- 2,3-cyclic UMP(1-) + H2O → 3-UMP(2-) + H+ in the cytosol. 2,3-Cyclic UMP 3-nucleotidohydrolase (EC 3.1.4.16), encoded by LL3_RS03915. MetaNetX MNXR34.
- 2,3-Cyclic CMP + H2O → 3-cmp + H+ in the cytosol. 2,3-Cyclic CMP 3-nucleotidohydrolase (EC 3.1.4.16), encoded by LL3_RS03915. MetaNetX MNXR35.
- 2,3-Cyclic AMP + H2O → 3-AMP(2-) + H+ in the cytosol. 2,3-Cyclic AMP 3-nucleotidohydrolase (EC 3.1.4.16), encoded by LL3_RS03915. MetaNetX MNXR36.
- 2,3-Cyclic GMP + H2O → 3-GMP + H+ in the cytosol. 2,3-Cyclic GMP 3-nucleotidohydrolase (EC 3.1.4.16), encoded by LL3_RS03915. MetaNetX MNXR37.
- AMP + ATP ⇌ 2 ADP in the cytosol. Adenylate Kinase (EC 2.7.4.3), encoded by LL3_RS00765. Rhea 12976; KEGG R00127; MetaNetX MNXR95450.
- AMP + triphosphate(5-) ⇌ ADP + Diphosphate in the cytosol. adenylate kinase (Inorganic triphosphate) (EC 2.7.4.3), encoded by LL3_RS00765. MetaNetX MNXR480.
- ATP → 3,5-cyclic AMP(1-) + Diphosphate in the cytosol. Adenylate Cyclase (EC 4.6.1.1), encoded by LL3_RS05975 or LL3_RS05975. Rhea 15392; KEGG R00089; MetaNetX MNXR95444.
- ADPribose + H2O → AMP + 2 H+ + alpha-D-Ribose 5-phosphate in the cytosol. ADPribose Diphosphatase (EC 3.6.1.13), encoded by LL3_RS12145. MetaNetX MNXR95480.
- H2O + adenosine 3,5-bismonophosphate(4-) → AMP + phosphate in the cytosol. 3, 5-Bisphosphate Nucleotidase (EC 3.1.3.7, 3.1.3.97), no gene assigned. Rhea 10043; KEGG R00188; MetaNetX MNXR96321.
- ATP + Cytidine → ADP + CMP + H+ in the cytosol. ATPcytidine 5-Phosphotransferase (EC 2.7.1.213, 2.7.1.48), encoded by LL3_RS13375. Rhea 24677; KEGG R00513; MetaNetX MNXR97041.
- Cytidine + GTP → CMP + GDP + H+ in the cytosol. cytidine kinase (GTP) (EC 2.7.1.213, 2.7.1.48), encoded by LL3_RS13375. Rhea 28165; KEGG R00517; MetaNetX MNXR97042.
- ATP + CMP ⇌ ADP + CDP in the cytosol. Cytidylate Kinase (CMP) (EC 2.7.4.14, 2.7.4.25), encoded by LL3_RS11805. Rhea 11603; KEGG R00512; MetaNetX MNXR97047.
- ATP + CDP ⇌ ADP + CTP in the cytosol. Nucleoside-Diphosphate Kinase (ATP:CDP) (EC 2.7.4.6), encoded by LL3_RS11730. Rhea 25240; KEGG R00570; MetaNetX MNXR101936.
- CDP + Reduced thioredoxin → dCDP + H2O + Oxidized thioredoxin in the cytosol. Ribonucleoside-Diphosphate Reductase (CDP) (EC 1.17.4.1), encoded by (LL3_RS10630 or LL3_RS10625 or LL3_RS09045 or LL3_RS10645) and (LL3_RS10615 or LL3_RS09050) and (LL3_RS10650 or LL3_RS09040). KEGG R02024; MetaNetX MNXR104064.
- ATP + dCMP ⇌ ADP + dCDP in the cytosol. Cytidylate Kinase (dCMP) (EC 2.7.4.13, 2.7.4.14, 2.7.4.25), encoded by LL3_RS11805. Rhea 25097; KEGG R01665; MetaNetX MNXR97053.
- ATP + dCDP ⇌ ADP + dCTP in the cytosol. Nucleoside-Diphosphate Kinase (ATP:dCDP) (EC 2.7.4.6), encoded by LL3_RS11730. Rhea 27681; KEGG R02326; MetaNetX MNXR101939.
- ATP + Deoxyuridine → ADP + dUMP + H+ in the cytosol. Deoxyuridine Kinase (ATP:Deoxyuridine) (EC 2.7.1.145, 2.7.1.21), encoded by LL3_RS18375. Rhea 28209; KEGG R02099; MetaNetX MNXR97817.
- dUMP + 5,10-Methylenetetrahydrofolate → 7,8-Dihydrofolate + dTMP in the cytosol. Thymidylate Synthase (EC 2.1.1.45), encoded by LL3_RS10355 or LL3_RS10565. KEGG R02101; MetaNetX MNXR104889.
- ATP + dTMP → ADP + dTDP in the cytosol. DTMP Kinase (EC 2.7.4.12, 2.7.4.13, 2.7.4.9), encoded by LL3_RS00200. Rhea 13520; KEGG R02094; MetaNetX MNXR97804.
- ATP + dTDP ⇌ ADP + dTTP in the cytosol. Nucleoside-Diphosphate Kinase (ATP:dTDP) (EC 2.7.4.6), encoded by LL3_RS11730. Rhea 27685; KEGG R02093; MetaNetX MNXR101937.
- Deoxyuridine + phosphate ⇌ 2-Deoxy-D-ribose 1-phosphate + uracil in the cytosol. Deoxyuridine Phosphorylase (EC 2.4.2.1, 2.4.2.2, 2.4.2.3, 2.4.2.4), encoded by (LL3_RS10145 or LL3_RS12075 or LL3_RS00970) or LL3_RS19445. Rhea 22827; KEGG R02484; MetaNetX MNXR97818.
- ATP + GMP ⇌ ADP + GDP in the cytosol. Guanylate Kinase (GMP:ATP) (EC 2.7.4.8), encoded by LL3_RS08205. Rhea 20783; KEGG R00332; MetaNetX MNXR100144.
- GMP + 2 H+ + NADPH → IMP + NADP+ + Ammonium in the cytosol. GMP Reductase (EC 1.7.1.7), encoded by LL3_RS15670. Rhea 17188; KEGG R01134; MetaNetX MNXR100382.
- L-aspartate + GTP + IMP → N6-(1,2-Dicarboxyethyl)-AMP + GDP + 2 H+ + phosphate in the cytosol. Adenylosuccinate Synthase (EC 6.3.4.4), encoded by LL3_RS19960. Rhea 15756; KEGG R01135; MetaNetX MNXR95495.
- H2O + IMP + NAD+ → H+ + NADH + Xanthosine 5-phosphate in the cytosol. IMP Dehydrogenase (EC 1.1.1.205), encoded by LL3_RS00070. Rhea 11711; KEGG R01130; MetaNetX MNXR100830.
- H2O + Xanthosine 5-phosphate → phosphate + xanthosine in the cytosol. 5-Nucleotidase (XMP) (EC 3.1.3.5), encoded by LL3_RS04890 or LL3_RS03915. Rhea 28533; KEGG R02719; MetaNetX MNXR102029.
- phosphate + xanthosine ⇌ alpha-D-Ribose 1-phosphate + Xanthine in the cytosol. Purine-Nucleoside Phosphorylase (Xanthosine) (EC 2.4.2.-, 2.4.2.1), encoded by LL3_RS10145 or LL3_RS12075 or LL3_RS00970. Rhea 27641; KEGG R02297; MetaNetX MNXR103349.
- Adenosine + phosphate ⇌ Adenine + alpha-D-Ribose 1-phosphate in the cytosol. Purine-Nucleoside Phosphorylase (Adenosine) (EC 2.4.2.1), encoded by LL3_RS10145 or LL3_RS12075 or LL3_RS00970. Rhea 27645; KEGG R01561; MetaNetX MNXR103343.
- Adenine + H2O + H+ → Hypoxanthine + Ammonium in the cytosol. adenine deaminase (EC 3.5.4.2), encoded by LL3_RS07410 or LL3_RS03410. Rhea 23691; KEGG R01244; MetaNetX MNXR95443.
- H2O + Hypoxanthine + NAD+ → H+ + NADH + Xanthine in the cytosol. hypoxanthine dehydrogenase (EC 1.17.1.4), encoded by LL3_RS19775 or LL3_RS19770 or LL3_RS19765. Rhea 24673; KEGG R01768; MetaNetX MNXR100747.
- ATP + GDP ⇌ ADP + GTP in the cytosol. Nucleoside-Diphosphate Kinase (ATP:GDP) (EC 2.7.4.6), encoded by LL3_RS11730. Rhea 27689; KEGG R00330; MetaNetX MNXR96119.
- ATP + UDP ⇌ ADP + UTP in the cytosol. Nucleoside-Diphosphate Kinase (ATP:UDP) (EC 2.7.4.6), encoded by LL3_RS11730. Rhea 25101; KEGG R00156; MetaNetX MNXR101935.
- ATP + Ammonium + UTP → ADP + CTP + 2 H+ + phosphate in the cytosol. CTP Synthase (NH3) (EC 6.3.4.2), encoded by LL3_RS18420. Rhea 16600; KEGG R00571; MetaNetX MNXR96944.
- Cytidine + UTP → CMP + H+ + UDP in the cytosol. UTPcytidine 5-phosphotransferase (EC 2.7.1.48), encoded by LL3_RS13375. MetaNetX MNXR73672.
- AMP + H2O → Adenosine + phosphate in the cytosol. 5-Nucleotidase (AMP) (EC 3.1.3.5), encoded by LL3_RS03915 or LL3_RS04890. Rhea 29378; KEGG R00183; MetaNetX MNXR102037.
- GMP + H2O → Guanosine + phosphate in the cytosol. 5-Nucleotidase (GMP) (EC 3.1.3.5), encoded by LL3_RS04890 or LL3_RS03915. Rhea 27717; KEGG R01227; MetaNetX MNXR100381.
- ADP + Reduced thioredoxin → dADP + H2O + Oxidized thioredoxin in the cytosol. Ribonucleoside-Diphosphate Reductase (ADP) (EC 1.17.4.1), encoded by (LL3_RS10625 or LL3_RS10630 or LL3_RS10645 or LL3_RS09045) and (LL3_RS10615 or LL3_RS09050) and (LL3_RS10650 or LL3_RS09040). KEGG R02017; MetaNetX MNXR104060.
- dATP + GMP ⇌ dADP + GDP in the cytosol. guanylate kinase (GMPdATP) (EC 2.7.4.8), encoded by LL3_RS08205. MetaNetX MNXR69139.
- ATP + dADP ⇌ ADP + dATP in the cytosol. Nucleoside-Diphosphate Kinase (ATP:dADP) (EC 2.7.4.6), encoded by LL3_RS11730. Rhea 27677; KEGG R01137; MetaNetX MNXR101940.
- ATP + dAMP(2-) ⇌ ADP + dADP in the cytosol. ATP:AMP Phosphotransferase Ec:2.7.4.11, encoded by LL3_RS00765. MetaNetX MNXR68634.
- GDP + Reduced thioredoxin → dGDP + H2O + Oxidized thioredoxin in the cytosol. Ribonucleoside-Diphosphate Reductase (GDP) (EC 1.17.4.1), encoded by (LL3_RS09040 or LL3_RS10650) and (LL3_RS10630 or LL3_RS10625 or LL3_RS09045 or LL3_RS10645) and (LL3_RS10615 or LL3_RS09050). KEGG R02019; MetaNetX MNXR104062.
- ATP + dGMP ⇌ ADP + dGDP in the cytosol. Deoxyguanylate Kinase (dGMP:ATP) (EC 2.7.4.12, 2.7.4.13, 2.7.4.8), encoded by LL3_RS08205. Rhea 12700; KEGG R02090; MetaNetX MNXR97320.
- ATP + dGDP ⇌ ADP + dGTP in the cytosol. Nucleoside-Diphosphate Kinase (ATP:dGDP) (EC 2.7.4.6), encoded by LL3_RS11730. Rhea 27693; KEGG R01857; MetaNetX MNXR96118.
- Reduced thioredoxin + UDP → dUDP + H2O + Oxidized thioredoxin in the cytosol. Ribonucleoside-Diphosphate Reductase (UDP) (EC 1.17.4.1), encoded by (LL3_RS10650 or LL3_RS09040) and (LL3_RS10645 or LL3_RS09045 or LL3_RS10625 or LL3_RS10630) and (LL3_RS09050 or LL3_RS10615). KEGG R02018; MetaNetX MNXR104066.
- ATP + dUDP ⇌ ADP + dUTP in the cytosol. Nucleoside-Diphosphate Kinase (ATP:dUDP) (EC 2.7.4.6), encoded by LL3_RS11730. Rhea 28585; KEGG R02331; MetaNetX MNXR101938.
- ATP + H+ + sulfate → 5-adenylyl sulfate(2-) + Diphosphate in the cytosol. Sulfate Adenylyltransferase (EC 2.7.7.4), encoded by LL3_RS08155. KEGG R00529; MetaNetX MNXR104240.
- 5-adenylyl sulfate(2-) + ATP → ADP + H+ + Phosphoadenosine phosphosulfate in the cytosol. Adenylyl-Sulfate Kinase (EC 2.7.1.25), encoded by LL3_RS08160. Rhea 24155; KEGG R00509; MetaNetX MNXR95159.
- ATP + Thymidine → ADP + dTMP + H+ in the cytosol. Thymidine Kinase (ATP:Thymidine) (EC 2.7.1.145, 2.7.1.21), encoded by LL3_RS18375. KEGG R01567; MetaNetX MNXR104885.
- ATP + UMP → ADP + UDP in the cytosol. uridylate kinase (UMP) (EC 2.7.4.22), no gene assigned.
- Cytidine + ITP(3-) → CMP + H+ + IDP(3-) in the cytosol. ITPcytidine 5-phosphotransferase (EC 2.7.4.14), encoded by LL3_RS11805. MetaNetX MNXR73711.
- ATP + IDP(3-) ⇌ ADP + ITP(3-) in the cytosol. Nucleoside-Diphosphate Kinase (ATP:IDP) (EC 2.7.4.6), encoded by LL3_RS11730. Rhea 30350; KEGG R00722; MetaNetX MNXR101941.
- ATP + 2-deoxyadenosine → ADP + dAMP(2-) + H+ in the cytosol. Deoxyadenosine Kinase (EC 2.7.1.145, 2.7.1.74, 2.7.1.76), encoded by (LL3_RS00105 or LL3_RS00110) and (LL3_RS00110 or LL3_RS00105). Rhea 23455; KEGG R02089; MetaNetX MNXR97079.
- dAMP(2-) + H2O → 2-deoxyadenosine + phosphate in the cytosol. 5-Nucleotidase (dAMP) (EC 3.1.3.5, 3.1.3.89), encoded by LL3_RS03915 or LL3_RS04890. Rhea 29374; KEGG R02088; MetaNetX MNXR102036.
- dGMP + H2O → Deoxyguanosine + phosphate in the cytosol. 5-Nucleotidase (dGMP) (EC 3.1.3.5, 3.1.3.89), encoded by LL3_RS04890 or LL3_RS03915. Rhea 29382; KEGG R01968; MetaNetX MNXR102038.
- ATP + Deoxyguanosine → ADP + dGMP + H+ in the cytosol. ATP:Deoxyguanosine 5-Phosphotransferase (EC 2.7.1.113), encoded by (LL3_RS00110 or LL3_RS00105) and (LL3_RS00105 or LL3_RS00110). MetaNetX MNXR1527.

Subsystem: Nucleotide interconversion